filtered-Reactions.tbl (DriesClose/Validation-PaRMMoSaHN): UMP biosynthesis III
Organism: an organism or community that the file does not name
8 reactions and 6 genes.

- H2O + 2 ATP + L-Glutamine + H2CO3 => Phosphate + 2 H+ + 2 ADP + L-Glutamate + Carbamoylphosphate in the cytosol. hydrogen-carbonate:L-glutamine amido-ligase (ADP-forming, carbamate-phosphorylating) (EC 6.3.5.5, 2.7.2.9), encoded by MAHDIM_07725 and MAHDIM_09030.
- Carbamoylphosphate + L-Aspartate <=> Phosphate + H+ + N-Carbamoyl-L-aspartate in the cytosol. Carbamoyl-phosphate:L-aspartate carbamoyltransferase (EC 2.1.3.2), no gene assigned.
- H2O + S-Dihydroorotate <=> H+ + N-Carbamoyl-L-aspartate in the cytosol. (S)-Dihydroorotate amidohydrolase (EC 3.5.2.3), encoded by MAHDIM_06145.
- NAD + S-Dihydroorotate => H+ + NADH + Orotate in the cytosol. (S)-dihydroorotate:NAD+ oxidoreductase (EC 1.3.1.14), encoded by MAHDIM_07655.
- PRPP + Orotate => PPi + H+ + Orotidylic acid in the cytosol. Orotidine-5'-phosphate:diphosphate phospho-alpha-D-ribosyl-transferase (EC 2.4.2.10), encoded by MAHDIM_06140.
- H+ + Orotidylic acid => CO2 + UMP in the cytosol. orotidine-5'-phosphate carboxy-lyase (UMP-forming) (EC 4.1.1.23), encoded by MAHDIM_07645.
- 2 ATP + NH3 + H2CO3 => Phosphate + 2 H+ + 2 ADP + Carbamoylphosphate in the cytosol. rxn07456 (EC 6.3.5.5, 2.7.2.9), encoded by MAHDIM_07725 and MAHDIM_09030.
- PRPP + 5-FU => PPi + 5-Fluorouridine monophosphate in the cytosol. 5-fluorouridine monophosphate:diphosphate phospho-alpha-D-ribosyl-transferase (EC 2.4.2.10), encoded by MAHDIM_06140.

Genes: MAHDIM_07725, MAHDIM_09030, MAHDIM_07645, MAHDIM_07655, MAHDIM_06140, MAHDIM_06145